Lactobacillus plantarum strain UC8491 (Tjmoutinho/Lactobacillus): Phosphonate and phosphinate metabolism
Organism: Lactiplantibacillus plantarum
3 reactions and 3 genes.
The model file names no subsystems; reactions are grouped by the subsystem or pathway that their identifiers have in BiGG, VMH, KEGG or MetaCyc, so a group may be only a fragment of its pathway.

reaction | equation | compartment | EC | gene rule | PMID
rxn02961_c: CTP:ethanolamine-phosphate cytidylyltransferase | CTP + Ciliatine <-> PPi + H+ + CMPciliatine | cytosol | 2.7.7.14 | 1590_._262_._peg_._953 | -
rxn02900_c: (2-Aminoethyl)phosphonate:pyruvate aminotransferase | Pyruvate + Ciliatine <-> L-Alanine + Phosphonoacetaldehyde | cytosol | 2.6.1.37 | 1590_._262_._peg_._3168 | -
rxn00537_c: 2-Phosphonoacetaldehyde phosphonohydrolase | H2O + Phosphonoacetaldehyde -> Phosphate + H+ + Acetaldehyde | cytosol | 3.11.1.1 | 1590_._262_._peg_._3169 | -

Genes: 1590_._262_._peg_._953, 1590_._262_._peg_._3169, 1590_._262_._peg_._3168